methionine synthesis, threonine synthesis in Arabidopsis thaliana
Subsystem of Arnold2014_WT_cold_Loopless_100140 (HAHerrmann/FluxSamplingCol0Fum2), a genome-scale metabolic model of Arabidopsis thaliana. It holds 3 reactions and 4 genes.

- Aspartate 4-semialdehyde + Nicotinamide adenine dinucleotide phosphate - reduced + H+, proton → Homoserine + Nicotinamide adenine dinucleotide phosphate in the chloroplast. H-Ser dehydrogenase (EC 1.1.1.3), encoded by 4*(AK-HSDH I AK-HSDH II). Closed in the default model.
- Homoserine + Adenosine triphosphate → Adenosine diphosphate + H+, proton + O-Phosphohomoserine in the chloroplast. H-Ser kinase (EC 2.7.1.39), encoded by HSK. Closed in the default model.
- Aspartate 4-semialdehyde + Nicotinamide adenine dinucleotide - reduced + H+, proton → Homoserine + Nicotinamide adenine dinucleotide in the chloroplast. H-Ser dehydrogenase (EC 1.1.1.3), encoded by 4*(AK-HSDH I AK-HSDH II). Closed in the default model.